Pathway: Metabolic pathways - Bacillus thuringiensis MC28 (part 8 of 8)
KEGG pathway btm01100
Organism: Bacillus thuringiensis MC28 (Prokaryotes > Bacteria > Bacilli > Bacillus)
Projected from a reference pathway through KEGG orthologs, so not all of it need apply to this organism.

## Further reactions
  L-Asparagine <=> L-Aspartate. L-Asparagine + H2O <=> L-Aspartate + Ammonia (R00485, EC 3.5.1.1). Catalysed by L-asparaginase: MC28_0730.
  Formamide <=> Ammonia. Formamide + H2O <=> Formate + Ammonia (R00524, EC 3.5.1.49). Catalysed by formamidase: amiF (MC28_3224).
  L-Asparagine <=> L-Aspartate. ATP + L-Aspartate + L-Glutamine + H2O <=> AMP + Diphosphate + L-Asparagine + L-Glutamate (R00578, EC 6.3.5.4). Catalysed by asparagine synthase (glutamine-hydrolysing): MC28_0372, MC28_0947, MC28_1425, MC28_2845.
  ITP <=> IDP. ITP + H2O <=> IDP + Orthophosphate (R00719, EC 3.6.1.73). Catalysed by inosine/xanthosine triphosphatase: MC28_3975.
  ITP <=> IMP. ITP + H2O <=> IMP + Diphosphate (R00720, EC 3.6.1.66). Catalysed by XTP/dITP diphosphohydrolase: MC28_3771.
  ITP <=> IDP. ATP + IDP <=> ADP + ITP (R00722, EC 2.7.4.6). Catalysed by nucleoside-diphosphate kinase: ndk.
  Ethanol <=> Acetaldehyde. Ethanol + NAD+ <=> Acetaldehyde + NADH + H+ (R00754, EC 1.1.1.1). Catalysed by alcohol dehydrogenase: MC28_1400, MC28_2655; acetaldehyde dehydrogenase / alcohol dehydrogenase: MC28_3662, MC28_F046; alcohol dehydrogenase, propanol-preferring: MC28_1439.
  D-Ribose <=> D-Ribose 5-phosphate. ATP + D-Ribose <=> ADP + D-Ribose 5-phosphate (R01051, EC 2.7.1.15). Catalysed by ribokinase: MC28_5388.
  ADP-ribose <=> D-Ribose 5-phosphate. ADP-ribose + H2O <=> AMP + D-Ribose 5-phosphate (R01054, EC 3.6.1.13, 3.6.1.-). Catalysed by ADP-ribose diphosphatase: MC28_3387.
  Butanal <=> Butanoyl-CoA. Butanal + CoA + NAD+ <=> Butanoyl-CoA + NADH + H+ (R01172, EC 1.2.1.10). Catalysed by acetaldehyde dehydrogenase / alcohol dehydrogenase: MC28_3662, MC28_F046.
  Butanoylphosphate <=> Butanoyl-CoA. Butanoyl-CoA + Orthophosphate <=> CoA + Butanoylphosphate (R01174, EC 2.3.1.19). Catalysed by phosphate butyryltransferase: MC28_3457.
  O-Acetyl-L-homoserine <=> L-Homocysteine. O-Acetyl-L-homoserine + Hydrogen sulfide <=> L-Homocysteine + Acetate (R01287, EC 2.5.1.49). Catalysed by O-acetylhomoserine (thiol)-lyase: MC28_4639.
  2-Oxosuccinamate <=> Oxaloacetate. 2-Oxosuccinamate + H2O <=> Oxaloacetate + Ammonia (R00348, EC 3.5.1.3). Catalysed by omega-amidase: MC28_3326.
  Acyl-[acyl-carrier protein] <=> trans-2,3-Dehydroacyl-[acyl-carrier protein]. Acyl-[acyl-carrier protein] + NADP+ <=> trans-2,3-Dehydroacyl-[acyl-carrier protein] + NADPH + H+ (R01404, EC 1.3.1.10). Catalysed by enoyl-[acyl-carrier protein] reductase I: fabI.
  Cob(I)alamin <=> Cobamide coenzyme. ATP + Cob(I)alamin <=> Triphosphate + Cobamide coenzyme (R01492, EC 2.5.1.17). Catalysed by cob(I)alamin adenosyltransferase: MC28_0713.
  Deoxycytidine <=> dCMP. dCMP + H2O <=> Deoxycytidine + Orthophosphate (R01664, EC 3.1.3.5). Catalysed by 5'-nucleotidase: MC28_3393, MC28_4242; 5'-nucleotidase / UDP-sugar diphosphatase: MC28_2298.
  Deoxycytidine <=> dCMP. ATP + Deoxycytidine <=> ADP + dCMP (R01666, EC 2.7.1.74). Catalysed by deoxyadenosine/deoxycytidine kinase: MC28_4734.
  Butanoylphosphate <=> Butanoic acid. ATP + Butanoic acid <=> ADP + Butanoylphosphate (R01688, EC 2.7.2.7). Catalysed by butyrate kinase: buk (MC28_3455).
  Butanoic acid <=> Butanoyl-CoA. Butanoyl-CoA + Acetate <=> Butanoic acid + Acetyl-CoA (R01179, EC 2.8.3.8). Catalysed by acetate CoA/acetoacetate CoA-transferase alpha subunit: MC28_1465.
  (R)-S-Lactoylglutathione <=> (R)-Lactate. (R)-S-Lactoylglutathione + H2O <=> Glutathione + (R)-Lactate (R01736, EC 3.1.2.6). Catalysed by hydroxyacylglutathione hydrolase: MC28_3554, MC28_G053.
  2-Keto-D-gluconic acid <=> D-Gluconic acid. D-Gluconic acid + NADP+ <=> 2-Keto-D-gluconic acid + NADPH + H+ (R01739, EC 1.1.1.215). Catalysed by glyoxylate/hydroxypyruvate/2-ketogluconate reductase: MC28_4171.
  O-Acetyl-L-homoserine <=> L-Homoserine. Acetyl-CoA + L-Homoserine <=> CoA + O-Acetyl-L-homoserine (R01776, EC 2.3.1.31). Catalysed by homoserine O-acetyltransferase/O-succinyltransferase: MC28_4010; homoserine O-succinyltransferase/O-acetyltransferase: metA.
  O-Acetyl-L-homoserine <=> L-Homocysteine. O-Acetyl-L-homoserine + Thiosulfate + Thioredoxin + H+ <=> L-Homocysteine + Sulfite + Thioredoxin disulfide + Acetate (R02026). Catalysed by cystathionine gamma-synthase: MC28_3548; O-acetylhomoserine (thiol)-lyase: MC28_4639.
  Imidazole-4-acetaldehyde <=> Imidazole-4-acetate. Imidazole-4-acetaldehyde + NAD+ + H2O <=> Imidazole-4-acetate + NADH + H+ (R04065, EC 1.2.1.3). Catalysed by aldehyde dehydrogenase (NAD+): MC28_0513, MC28_2020, MC28_2703.
  N-Methylhistamine <=> Methylimidazole acetaldehyde. N-Methylhistamine + H2O + Oxygen <=> Methylimidazole acetaldehyde + Ammonia + Hydrogen peroxide (R04674, EC 1.4.3.4). Catalysed by monoamine oxidase: MC28_1134, MC28_1240, MC28_C051.
  (S)-Lactaldehyde <=> Methylglyoxal. (S)-Lactaldehyde + NADP+ <=> Methylglyoxal + NADPH + H+ (R02260, EC 1.1.1.283). Catalysed by methylglyoxal/glyoxal reductase: MC28_2531, MC28_3390, MC28_4327, MC28_4896.
  (S)-Lactaldehyde <=> Methylglyoxal. (S)-Lactaldehyde + NAD+ <=> Methylglyoxal + NADH + H+ (R10715, EC 1.1.1.6). Catalysed by glycerol dehydrogenase: MC28_F107.
  Nicotinamide-beta-riboside <=> Nicotinamide. Nicotinamide-beta-riboside + Orthophosphate <=> Nicotinamide + alpha-D-Ribose 1-phosphate (R02294, EC 2.4.2.1). Catalysed by purine-nucleoside phosphorylase: MC28_3379; purine-nucleoside phosphorylase: deoD.
  Nicotinamide-beta-riboside <=> Nicotinamide D-ribonucleotide. Nicotinamide D-ribonucleotide + H2O <=> Nicotinamide-beta-riboside + Orthophosphate (R02323, EC 3.1.3.5). Catalysed by 5'-nucleotidase: MC28_3393, MC28_4242; 5'-nucleotidase / UDP-sugar diphosphatase: MC28_2298.
  Nicotinamide D-ribonucleotide <=> NAD+. ATP + Nicotinamide D-ribonucleotide <=> Diphosphate + NAD+ (R00137, EC 2.7.7.18). Catalysed by nicotinate-nucleotide adenylyltransferase: nadD.
  Deoxycytidine <=> Deoxyuridine. Deoxycytidine + H2O <=> Deoxyuridine + Ammonia (R02485, EC 3.5.4.5). Catalysed by cytidine deaminase: MC28_1068, MC28_3592.
  Deoxyuridine <=> dUMP. ATP + Deoxyuridine <=> ADP + dUMP (R02099, EC 2.7.1.21). Catalysed by thymidine kinase: tdk.
  Deoxyuridine <=> dUMP. dUMP + H2O <=> Deoxyuridine + Orthophosphate (R02102, EC 3.1.3.5). Catalysed by 5'-nucleotidase: MC28_3393, MC28_4242; 5'-nucleotidase / UDP-sugar diphosphatase: MC28_2298.
  Deoxyuridine <=> Uracil. Deoxyuridine + Orthophosphate <=> Uracil + 2-Deoxy-D-ribose 1-phosphate (R02484, EC 2.4.2.2, 2.4.2.1). Catalysed by pyrimidine-nucleoside phosphorylase: pdp; purine-nucleoside phosphorylase: MC28_3379; purine-nucleoside phosphorylase: deoD.
  (R)-S-Lactoylglutathione <=> Methylglyoxal. (R)-S-Lactoylglutathione <=> Glutathione + Methylglyoxal (R02530, EC 4.4.1.5). Catalysed by lactoylglutathione lyase: MC28_1326, MC28_2153, MC28_2197, MC28_2347, MC28_2482, MC28_4453.
  beta-D-Fructose 6-phosphate <=> alpha-D-Glucose 6-phosphate. alpha-D-Glucose 6-phosphate <=> beta-D-Fructose 6-phosphate (R02740, EC 5.3.1.9). Catalysed by glucose-6-phosphate isomerase: pgi.
  2-Deoxy-D-ribose 1-phosphate <=> 2-Deoxy-D-ribose 5-phosphate (R02749, EC 5.4.2.7). Catalysed by phosphopentomutase: deoB.
  2-Deoxy-D-ribose 5-phosphate <=> D-Glyceraldehyde 3-phosphate. 2-Deoxy-D-ribose 5-phosphate <=> D-Glyceraldehyde 3-phosphate + Acetaldehyde (R01066, EC 4.1.2.4). Catalysed by deoxyribose-phosphate aldolase: deoC (MC28_1065).
  2-Deoxy-D-ribose 5-phosphate <=> Deoxyribose. 2-Deoxy-D-ribose 5-phosphate + ADP <=> Deoxyribose + ATP (R02750, EC 2.7.1.15). Catalysed by ribokinase: MC28_5388.
  3-Oxoacyl-[acyl-carrier protein] <=> (3R)-3-Hydroxyacyl-[acyl-carrier protein]. (3R)-3-Hydroxyacyl-[acyl-carrier protein] + NADP+ <=> 3-Oxoacyl-[acyl-carrier protein] + NADPH + H+ (R02767, EC 1.1.1.100). Catalysed by 3-oxoacyl-[acyl-carrier protein] reductase: MC28_2343, MC28_2468, yvaG, MC28_2704, MC28_2956, MC28_3074, MC28_3901, MC28_4875, MC28_F184.
  (3R)-3-Hydroxyacyl-[acyl-carrier protein] <=> trans-2,3-Dehydroacyl-[acyl-carrier protein]. (3R)-3-Hydroxyacyl-[acyl-carrier protein] <=> trans-2,3-Dehydroacyl-[acyl-carrier protein] + H2O (R10208, EC 4.2.1.59). Catalysed by 3-hydroxyacyl-[acyl-carrier-protein] dehydratase: MC28_2088, fabZ, MC28_F186.
  UDP-N-acetylmuramoyl-L-alanine <=> UDP-N-acetylmuramoyl-L-alanyl-D-glutamate. ATP + UDP-N-acetylmuramoyl-L-alanine + D-Glutamate <=> ADP + Orthophosphate + UDP-N-acetylmuramoyl-L-alanyl-D-glutamate (R02783, EC 6.3.2.9). Catalysed by UDP-N-acetylmuramoylalanine--D-glutamate ligase: murD (MC28_3134).
  UDP-N-acetylmuramoyl-L-alanyl-gamma-D-glutamyl-L-lysine <=> UDPMurNAc(oyl-L-Ala-D-gamma-Glu-L-Lys-D-Ala-D-Ala). ATP + UDP-N-acetylmuramoyl-L-alanyl-gamma-D-glutamyl-L-lysine + D-Alanyl-D-alanine <=> ADP + Orthophosphate + UDPMurNAc(oyl-L-Ala-D-gamma-Glu-L-Lys-D-Ala-D-Ala) (R04573, EC 6.3.2.10). Catalysed by UDP-N-acetylmuramoyl-tripeptide--D-alanyl-D-alanine ligase: MC28_4935.
  UDPMurNAc(oyl-L-Ala-D-gamma-Glu-L-Lys-D-Ala-D-Ala) <=> MurAc(oyl-L-Ala-D-gamma-Glu-L-Lys-D-Ala-D-Ala)-diphospho-undecaprenol. UDPMurNAc(oyl-L-Ala-D-gamma-Glu-L-Lys-D-Ala-D-Ala) + di-trans,poly-cis-Undecaprenyl phosphate <=> UMP + MurAc(oyl-L-Ala-D-gamma-Glu-L-Lys-D-Ala-D-Ala)-diphospho-undecaprenol (R05629, EC 2.7.8.13). Catalysed by phospho-N-acetylmuramoyl-pentapeptide-transferase: mraY.
  MurAc(oyl-L-Ala-D-gamma-Glu-L-Lys-D-Ala-D-Ala)-diphospho-undecaprenol <=> Undecaprenyl-diphospho-N-acetylmuramoyl-(N-acetylglucosamine)-L-alanyl-gamma-D-glutamyl-L-lysyl-D-alanyl-D-alanine. MurAc(oyl-L-Ala-D-gamma-Glu-L-Lys-D-Ala-D-Ala)-diphospho-undecaprenol + UDP-N-acetyl-alpha-D-glucosamine <=> Undecaprenyl-diphospho-N-acetylmuramoyl-(N-acetylglucosamine)-L-alanyl-gamma-D-glutamyl-L-lysyl-D-alanyl-D-alanine + UDP (R05662, EC 2.4.1.227). Catalysed by UDP-N-acetylglucosamine--N-acetylmuramyl-(pentapeptide) pyrophosphoryl-undecaprenol N-acetylglucosamine transferase: murG1, murG2.
  XTP <=> Xanthosine 5'-phosphate. XTP + H2O <=> Xanthosine 5'-phosphate + Diphosphate (R02720, EC 3.6.1.66). Catalysed by XTP/dITP diphosphohydrolase: MC28_3771.
  5-Hydroxyindoleacetaldehyde <=> Serotonin. Serotonin + H2O + Oxygen <=> 5-Hydroxyindoleacetaldehyde + Ammonia + Hydrogen peroxide (R02908, EC 1.4.3.4). Catalysed by monoamine oxidase: MC28_1134, MC28_1240, MC28_C051.
  Pantetheine <=> Pantetheine 4'-phosphate. ATP + Pantetheine <=> ADP + Pantetheine 4'-phosphate (R02971, EC 2.7.1.33). Catalysed by type III pantothenate kinase: coaX; type II pantothenate kinase: coaW.
  3-Mercaptolactate <=> Mercaptopyruvate. 3-Mercaptolactate + NAD+ <=> Mercaptopyruvate + NADH + H+ (R03104, EC 1.1.1.27). Catalysed by L-lactate dehydrogenase: ldh1, ldh2, ldh3.
  UDP-N-acetylmuramoyl-L-alanine <=> UDP-N-acetylmuramate. ATP + UDP-N-acetylmuramate + L-Alanine <=> ADP + Orthophosphate + UDP-N-acetylmuramoyl-L-alanine (R03193, EC 6.3.2.8). Catalysed by UDP-N-acetylmuramate--alanine ligase: murC (MC28_3967).
  O-Acetyl-L-homoserine <=> L-Cystathionine. O-Acetyl-L-homoserine + L-Cysteine <=> L-Cystathionine + Acetate (R03217, EC 2.5.1.48). Catalysed by cystathionine gamma-synthase: MC28_3548.
  4-Trimethylammoniobutanal <=> 4-Trimethylammoniobutanoate. 4-Trimethylammoniobutanal + NAD+ + H2O <=> 4-Trimethylammoniobutanoate + NADH + H+ (R03283, EC 1.2.1.3). Catalysed by aldehyde dehydrogenase (NAD+): MC28_0513, MC28_2020, MC28_2703.
  2',3'-Cyclic AMP <=> 3'-AMP. 2',3'-Cyclic AMP + H2O <=> 3'-AMP (R03537, EC 3.1.4.16). Catalysed by 2',3'-cyclic-nucleotide 2'-phosphodiesterase / 3'-nucleotidase: MC28_1931, MC28_2832, MC28_3415; 2',3'-cyclic-nucleotide 2'-phosphodiesterase: MC28_2946.
  3'-AMP <=> Adenosine. 3'-AMP + H2O <=> Adenosine + Orthophosphate (R01562, EC 3.1.3.6). Catalysed by 2',3'-cyclic-nucleotide 2'-phosphodiesterase / 3'-nucleotidase: MC28_1931, MC28_2832, MC28_3415.
  2',3'-Cyclic UMP <=> 3'-UMP. 2',3'-Cyclic UMP + H2O <=> 3'-UMP (R03538, EC 3.1.4.16). Catalysed by 2',3'-cyclic-nucleotide 2'-phosphodiesterase / 3'-nucleotidase: MC28_1931, MC28_2832, MC28_3415; 2',3'-cyclic-nucleotide 2'-phosphodiesterase: MC28_2946.
  3'-UMP <=> Uridine. 3'-UMP + H2O <=> Uridine + Orthophosphate (R01877, EC 3.1.3.6). Catalysed by 2',3'-cyclic-nucleotide 2'-phosphodiesterase / 3'-nucleotidase: MC28_1931, MC28_2832, MC28_3415.
  Cyanate <=> Carbamate. Cyanate + H+ + HCO3- <=> CO2 + Carbamate (R03546, EC 4.2.1.104). Catalysed by cyanate lyase: MC28_4352.
  Carbamate <=> Carbamoyl phosphate. ATP + Carbamate <=> ADP + Carbamoyl phosphate (R01395, EC 2.7.2.2, 6.3.5.5). Catalysed by carbamate kinase: MC28_5090; carbamoyl-phosphate synthase large subunit: MC28_2848, carB; carbamoyl-phosphate synthase small subunit: carA.
  D-Allose 6-phosphate <=> D-Allulose 6-phosphate (R09030, EC 5.3.1.6). Catalysed by ribose 5-phosphate isomerase B: MC28_4555.
  L-Selenocysteine <=> L-Alanine + Hydrogen selenide. L-Selenocysteine + Reduced acceptor <=> Hydrogen selenide + L-Alanine + Acceptor (R03599, EC 4.4.1.16). Catalysed by cysteine desulfurase / selenocysteine lyase: MC28_4245.
  Selenophosphoric acid <=> L-Selenocysteinyl-tRNA(Sec). L-Seryl-tRNA(Sec) + Selenophosphoric acid <=> L-Selenocysteinyl-tRNA(Sec) + Orthophosphate (R08219, EC 2.9.1.1). Catalysed by L-seryl-tRNA(Ser) seleniumtransferase: MC28_4136.
  Aminoacetone <=> Methylglyoxal. Aminoacetone + H2O + Oxygen <=> Methylglyoxal + Ammonia + Hydrogen peroxide (R02529, EC 1.4.3.4). Catalysed by monoamine oxidase: MC28_1134, MC28_1240, MC28_C051.
  Phylloquinone <=> Phylloquinol. Phylloquinone + NADH + H+ <=> Phylloquinol + NAD+ (R03816, EC 1.6.5.2). Catalysed by NAD(P)H dehydrogenase (quinone): MC28_2441, MC28_4222.
  Glutaminyl-tRNA <=> L-Glutamyl-tRNA(Gln). Glutaminyl-tRNA + L-Glutamate + Orthophosphate + ADP <=> L-Glutamyl-tRNA(Gln) + L-Glutamine + ATP + H2O (R03905, EC 6.3.5.7). Catalysed by aspartyl-tRNA(Asn)/glutamyl-tRNA(Gln) amidotransferase subunit A: gatA (MC28_5035); aspartyl-tRNA(Asn)/glutamyl-tRNA(Gln) amidotransferase subunit B: gatB (MC28_5036); aspartyl-tRNA(Asn)/glutamyl-tRNA(Gln) amidotransferase subunit C: gatC (MC28_5034).
  L-Glutamyl-tRNA(Gln) <=> L-Glutamate. ATP + L-Glutamate + tRNA(Gln) <=> AMP + Diphosphate + L-Glutamyl-tRNA(Gln) (R03651, EC 6.1.1.24). Catalysed by nondiscriminating glutamyl-tRNA synthetase: gltX.
  2',3'-Cyclic CMP <=> 3'-CMP. 2',3'-Cyclic CMP + H2O <=> 3'-CMP (R03929, EC 3.1.4.16). Catalysed by 2',3'-cyclic-nucleotide 2'-phosphodiesterase / 3'-nucleotidase: MC28_1931, MC28_2832, MC28_3415; 2',3'-cyclic-nucleotide 2'-phosphodiesterase: MC28_2946.
  3'-CMP <=> Cytidine. 3'-CMP + H2O <=> Cytidine + Orthophosphate (R02370, EC 3.1.3.6). Catalysed by 2',3'-cyclic-nucleotide 2'-phosphodiesterase / 3'-nucleotidase: MC28_1931, MC28_2832, MC28_3415.
  2-Aminoethylphosphonate <=> Phosphonoacetaldehyde. 2-Aminoethylphosphonate + Pyruvate <=> Phosphonoacetaldehyde + L-Alanine (R04152, EC 2.6.1.37). Catalysed by 2-aminoethylphosphonate-pyruvate transaminase: phnW (MC28_0555).
  2-Methylbut-2-enoyl-CoA <=> (S)-2-Methylbutanoyl-CoA. (S)-2-Methylbutanoyl-CoA + Acceptor <=> 2-Methylbut-2-enoyl-CoA + Reduced acceptor (R03172, EC 1.3.8.1). Catalysed by butyryl-CoA dehydrogenase: acdA.
  O-1-Alk-1-enyl-2-acyl-sn-glycero-3-phosphoethanolamine <=> 1-Alkenyl-2-acylglycerol. O-1-Alk-1-enyl-2-acyl-sn-glycero-3-phosphoethanolamine + H2O <=> 1-Alkenyl-2-acylglycerol + Ethanolamine phosphate (R07381, EC 3.1.4.3). Catalysed by phospholipase C: MC28_1098, cerA.
  5-Hydroxyindoleacetaldehyde <=> 5-Hydroxyindoleacetate. 5-Hydroxyindoleacetaldehyde + NAD+ + H2O <=> 5-Hydroxyindoleacetate + H+ + NADH (R04903, EC 1.2.1.3). Catalysed by aldehyde dehydrogenase (NAD+): MC28_0513, MC28_2020, MC28_2703.
  5-Hydroxykynurenamine <=> 4,6-Dihydroxyquinoline. 5-Hydroxykynurenamine + H2O + Oxygen <=> 4,6-Dihydroxyquinoline + Ammonia + Hydrogen peroxide + H2O (R04908, EC 1.4.3.4). Catalysed by monoamine oxidase: MC28_1134, MC28_1240, MC28_C051.
  L-Selenocysteine <=> L-Selenocystathionine. O-Phosphorylhomoserine + L-Selenocysteine <=> L-Selenocystathionine + Orthophosphate (R04944, EC 2.5.1.48). Catalysed by cystathionine gamma-synthase: MC28_3548.
  L-Selenocystathionine <=> Selenohomocysteine. L-Selenocystathionine + H2O <=> Selenohomocysteine + Ammonia + Pyruvate (R04941, EC 4.4.1.13). Catalysed by cysteine-S-conjugate beta-lyase: MC28_3549; cysteine-S-conjugate beta-lyase: MC28_4174, MC28_E120.
  Selenohomocysteine <=> L-Selenomethionine. Selenohomocysteine + 5-Methyltetrahydropteroyltri-L-glutamate <=> L-Selenomethionine + Tetrahydropteroyltri-L-glutamate (R09365, EC 2.1.1.13, 2.1.1.14). Catalysed by 5-methyltetrahydrofolate--homocysteine methyltransferase: MC28_3546; 5-methyltetrahydropteroyltriglutamate--homocysteine methyltransferase: metE; methionine synthase / methylenetetrahydrofolate reductase (NADH): MC28_3547.
  L-Selenomethionine <=> Methaneselenol. L-Selenomethionine + H2O <=> Methaneselenol + Ammonia + 2-Oxobutanoate (R04770, EC 4.4.1.11). Catalysed by methionine-gamma-lyase: MC28_3932.
  L-Selenomethionine <=> Selenomethionyl-tRNA(Met). ATP + L-Selenomethionine + tRNA(Met) <=> AMP + Diphosphate + Selenomethionyl-tRNA(Met) (R04773, EC 6.1.1.10). Catalysed by methionyl-tRNA synthetase: metG2 (MC28_4300), metG1 (MC28_4753), MC28_G192.
  L-Selenocysteine <=> L-Selenocystathionine. O-Succinyl-L-homoserine + L-Selenocysteine <=> L-Selenocystathionine + Succinate (R04946, EC 2.5.1.48). Catalysed by cystathionine gamma-synthase: MC28_3548.
  2',3'-Cyclic GMP <=> Guanosine 3'-phosphate. 2',3'-Cyclic GMP + H2O <=> Guanosine 3'-phosphate (R05135, EC 3.1.4.16). Catalysed by 2',3'-cyclic-nucleotide 2'-phosphodiesterase / 3'-nucleotidase: MC28_1931, MC28_2832, MC28_3415; 2',3'-cyclic-nucleotide 2'-phosphodiesterase: MC28_2946.
  Guanosine 3'-phosphate <=> Guanosine. Guanosine 3'-phosphate + H2O <=> Guanosine + Orthophosphate (R02148, EC 3.1.3.6). Catalysed by 2',3'-cyclic-nucleotide 2'-phosphodiesterase / 3'-nucleotidase: MC28_1931, MC28_2832, MC28_3415.
  trans-3-Chloroacrylic acid <=> trans-3-Chloroallyl aldehyde. trans-3-Chloroallyl aldehyde + H2O <=> trans-3-Chloroacrylic acid + 2 H+ (R05237, EC 1.2.1.3). Catalysed by aldehyde dehydrogenase (NAD+): MC28_0513, MC28_2020, MC28_2703.
  trans-3-Chloroallyl aldehyde <=> trans-3-Chloro-2-propene-1-ol. trans-3-Chloro-2-propene-1-ol + NAD+ <=> trans-3-Chloroallyl aldehyde + NADH + H+ (R05233, EC 1.1.1.1). Catalysed by alcohol dehydrogenase: MC28_1400, MC28_2655; acetaldehyde dehydrogenase / alcohol dehydrogenase: MC28_3662, MC28_F046; alcohol dehydrogenase, propanol-preferring: MC28_1439.
  cis-3-Chloroacrylic acid <=> cis-3-Chloroallyl aldehyde. cis-3-Chloroallyl aldehyde + H2O <=> cis-3-Chloroacrylic acid + 2 H+ (R05238, EC 1.2.1.3). Catalysed by aldehyde dehydrogenase (NAD+): MC28_0513, MC28_2020, MC28_2703.
  cis-3-Chloroallyl aldehyde <=> cis-3-Chloro-2-propene-1-ol. cis-3-Chloro-2-propene-1-ol + NAD+ <=> cis-3-Chloroallyl aldehyde + NADH + H+ (R05234, EC 1.1.1.1). Catalysed by alcohol dehydrogenase: MC28_1400, MC28_2655; acetaldehyde dehydrogenase / alcohol dehydrogenase: MC28_3662, MC28_F046; alcohol dehydrogenase, propanol-preferring: MC28_1439.
  Chloroacetic acid <=> Chloroacetaldehyde. Chloroacetaldehyde + NAD+ + H2O <=> Chloroacetic acid + NADH + H+ (R05286, EC 1.2.1.3). Catalysed by aldehyde dehydrogenase (NAD+): MC28_0513, MC28_2020, MC28_2703.
  Chloroacetic acid <=> Glycolate. Chloroacetic acid + H2O <=> Glycolate + Hydrochloric acid (R05287, EC 3.8.1.2). Catalysed by 2-haloacid dehalogenase: MC28_2475, MC28_4641.
  4-Chlorocatechol <=> 5-Chloro-2-hydroxymuconic semialdehyde. 4-Chlorocatechol + Oxygen <=> 5-Chloro-2-hydroxymuconic semialdehyde (R05406, EC 1.13.11.2). Catalysed by catechol 2,3-dioxygenase: MC28_2681, MC28_3650.
  (R)-Lipoate <=> Lipoyl-AMP. ATP + (R)-Lipoate <=> Diphosphate + Lipoyl-AMP (R07770, EC 6.3.1.20). Catalysed by lipoate---protein ligase: MC28_0324.
  1D-chiro-Inositol <=> 1-Keto-D-chiro-inositol. 1D-chiro-Inositol + NAD+ <=> 1-Keto-D-chiro-inositol + NADH + H+ (R09951, EC 1.1.1.369). Catalysed by myo-inositol 2-dehydrogenase / D-chiro-inositol 1-dehydrogenase: MC28_G008.
  Linamarin <=> Acetone cyanohydrin. Linamarin + H2O <=> Acetone cyanohydrin + beta-D-Glucose (R10040, EC 3.2.1.21). Catalysed by beta-glucosidase: MC28_2176.
  Maltose 6'-phosphate <=> Maltose. Maltose 6'-phosphate + H2O <=> Maltose + Orthophosphate (R10486, EC 3.1.3.90). Catalysed by maltose 6'-phosphate phosphatase: MC28_5096.
  Propane-1,2-diol <=> Hydroxyacetone. Propane-1,2-diol + NAD+ <=> Hydroxyacetone + NADH + H+ (R10717, EC 1.1.1.6). Catalysed by glycerol dehydrogenase: MC28_F107.
  (S)-2-Aminobutanoate <=> 2-Oxobutanoate. (S)-2-Aminobutanoate + 2-Oxoglutarate <=> 2-Oxobutanoate + L-Glutamate (R10991, EC 2.6.1.42). Catalysed by branched-chain amino acid aminotransferase: MC28_0633, MC28_1031.
  (R)-Lipoate <=> Enzyme N6-(lipoyl)lysine. ATP + (R)-Lipoate + [Lipoyl-carrier protein]-L-lysine <=> Protein N6-(lipoyl)lysine + AMP + Diphosphate (R11143, EC 6.3.1.20). Catalysed by lipoate---protein ligase: MC28_0324.
  Isomaltose <=> D-Glucose. Isomaltose + H2O <=> alpha-D-Glucose + D-Glucose (R01718, EC 3.2.1.10). Catalysed by oligo-1,6-glucosidase: malL.
  Acyl-[acyl-carrier protein] <=> Acyl phosphate. Acyl-[acyl-carrier protein] + Orthophosphate <=> Acyl phosphate + Acyl-carrier protein (R12240, EC 2.3.1.274). Catalysed by phosphate acyltransferase: plsX (MC28_3076).
  (R)-Lipoate <=> Lipoylprotein. ATP + (R)-Lipoate + Glycine cleavage system H <=> Lipoylprotein + AMP + Diphosphate (R12433, EC 6.3.1.20). Catalysed by lipoate---protein ligase: MC28_0324.
  Dihydrolipoate <=> Dihydrolipoyl-AMP. ATP + Dihydrolipoate <=> Dihydrolipoyl-AMP + Diphosphate (R12434). Catalysed by lipoate---protein ligase: MC28_0324.
  Daidzin <=> Daidzein. Daidzin + H2O <=> Daidzein + beta-D-Glucose (R13051, EC 3.2.1.21). Catalysed by beta-glucosidase: MC28_2176.
  Acyl-[acyl-carrier protein] + Malonyl-[acyl-carrier protein] <=> 3-Oxoacyl-[acyl-carrier protein] + CO2 + Acyl-carrier protein (R02768, EC 2.3.1.179). Catalysed by 3-oxoacyl-[acyl-carrier-protein] synthase II: MC28_0396, MC28_F190.

## Other genes on the map
  MC28_4548: ATP synthase a chain [K02108]
  atpF (MC28_4546): ATP synthase B chain [K02109]
  atpE (MC28_4547): F0F1 ATP synthase subunit C [K02110]
  atpA (MC28_4544): ATP synthase subunit alpha [K02111; EC 7.1.2.2, 7.2.2.1]
  atpD (MC28_4542): ATP synthase subunit beta [K02112; EC 7.1.2.2, 7.2.2.1]
  atpH (MC28_4545): ATP synthase F1, delta subunit [K02113]
  atpC (MC28_4541): F0F1 ATP synthase subunit epsilon [K02114]
  atpG (MC28_4543): ATP synthase gamma chain [K02115]
  MC28_3228: Cytochrome c oxidase subunit 1 [K02274; EC 7.1.1.9]
  MC28_3229: cytochrome c oxidase, subunit II [K02275; EC 7.1.1.9]
  ctaE (MC28_3227): cytochrome c oxidase, subunit III [K02276; EC 7.1.1.9]
  MC28_3226: Cytochrome c oxidase, subunit IV [K02277; EC 7.1.1.9]
  nagB (MC28_3346): Glucosamine-6-phosphate deaminase [K02564; EC 3.5.99.6]
  MC28_4194: S-adenosyl-methyltransferase MraW [K03885; EC 1.6.5.9]
  MC28_4206: NADH dehydrogenase [K03885; EC 1.6.5.9]
  yjlD (MC28_4331): NADH dehydrogenase-like protein yjlD [K03885; EC 1.6.5.9]
  MC28_0756: Menaquinol-cytochrome c reductase iron-sulfur subunit [K03886; EC 7.1.1.8]
  MC28_0758: Menaquinol-cytochrome c reductase cytochrome c subunit [K03888; EC 7.1.1.8]
  MC28_0783: Penicillin-binding protein, 1A [K05366; EC 2.4.99.28, 3.4.16.4]
  MC28_1554: Penicillin-binding protein, 1A [K05366; EC 2.4.99.28, 3.4.16.4]
  MC28_G142: Penicillin-binding protein, 1A [K05366; EC 2.4.99.28, 3.4.16.4]
  MC28_0505: D-alanyl-D-alanine carboxypeptidase [K07258; EC 3.4.16.4]
  MC28_0704: D-alanyl-D-alanine carboxypeptidase [K07258; EC 3.4.16.4]
  MC28_1155: Serine-type D-Ala-D-Ala carboxypeptidase [K07258; EC 3.4.16.4]
  D-Ala-D-Ala carboxypeptidase A (MC28_1702): Serine peptidase; MEROPS family S11 [K07258; EC 3.4.16.4]
  MC28_1750: D-alanyl-D-alanine carboxypeptidase [K07258; EC 3.4.16.4]
  D-Ala-D-Ala carboxypeptidase DacF (MC28_3368): Serine peptidase; MEROPS family S11 [K07258; EC 3.4.16.4]
  MC28_4276: D-alanyl-D-alanine carboxypeptidase [K07258; EC 3.4.16.4]
  MC28_4622: D-alanyl-D-alanine carboxypeptidase [K07258; EC 3.4.16.4]
  D-Ala-D-Ala carboxypeptidase A (MC28_4729): Serine peptidase; MEROPS family S11 [K07258; EC 3.4.16.4]
  MC28_1280: Peptidase M15B and M15C DD-carboxypeptidase VanY/endolysin [K07260; EC 3.4.17.14]
  MC28_2412: D-alanyl-D-alanine metallocarboxypeptidase [K07260; EC 3.4.17.14]
  MC28_2669: Peptidase M15B and M15C DD-carboxypeptidase VanY/endolysin [K07260; EC 3.4.17.14]
  MC28_3792: D-alanyl-D-alanine carboxypeptidase [K07260; EC 3.4.17.14]
  MC28_4138: D-alanyl-D-alanine carboxypeptidase [K07260; EC 3.4.17.14]
  MC28_3137: Stage V sporulation protein D [K08384]
  MC28_3138: Peptidoglycan glycosyltransferase [K08724]
  MC28_G193: L-ornithine N5-oxygenase [K10531; EC 1.14.13.195, 1.14.13.196]
  MC28_0301: penicillin-binding protein 1 [K12555; EC 2.4.99.28, 3.4.16.4]
  MC28_0690: Multimodular transpeptidase-transglycosylase PBP 2A [K12555; EC 2.4.99.28, 3.4.16.4]
  MC28_3641: DoxX [K16937; EC 1.8.5.2]
  MC28_4874: DoxX [K16937; EC 1.8.5.2]
  MC28_4608: YwhE [K21464; EC 2.4.99.28, 3.4.16.4]
  MC28_1710: Penicillin-binding protein transpeptidase [K21465]
  MC28_1839: Penicillin-binding protein transpeptidase [K21465]
  MC28_2261: penicillin-binding protein [K21465]
  MC28_3565: Penicillin-binding protein transpeptidase [K21465]
  MC28_1187: Acyl carrier protein [K24111]

## Modules complete in this genome
  Lysine biosynthesis, DAP aminotransferase pathway, aspartate => lysine (M00527)
  Valine/isoleucine biosynthesis, pyruvate => valine / 2-oxobutanoate => isoleucine (M00019)
  Cysteine biosynthesis, serine => cysteine (M00021)
  Tryptophan biosynthesis, chorismate => tryptophan (M00023)
  Riboflavin biosynthesis, plants and bacteria, GTP => riboflavin/FMN/FAD (M00125)
  Tetrahydrofolate biosynthesis, GTP => THF (M00126)
  C10-C20 isoprenoid biosynthesis, bacteria (M00364)
  Histidine biosynthesis, PRPP => histidine (M00026)
  Ornithine biosynthesis, glutamate => ornithine (M00028)
  Adenine ribonucleotide biosynthesis, IMP => ADP,ATP (M00049)
  Guanine ribonucleotide biosynthesis, IMP => GDP,GTP (M00050)
  Pyrimidine ribonucleotide biosynthesis, UMP => UDP/UTP,CDP/CTP (M00052)
  Methionine salvage pathway (M00034)
  beta-Oxidation, acyl-CoA synthesis (M00086)
  Polyamine biosynthesis, arginine => agmatine => putrescine => spermidine (M00133)
  GABA biosynthesis, eukaryotes, putrescine => GABA (M00135)
  C1-unit interconversion, prokaryotes (M00140)
  Histidine degradation, histidine => N-formiminoglutamate => glutamate (M00045)
  Citrate cycle, first carbon oxidation, oxaloacetate => 2-oxoglutarate (M00010)
  Citrate cycle, second carbon oxidation, 2-oxoglutarate => oxaloacetate (M00011)
  Glyoxylate cycle (M00012)
  Glycolysis, core module involving three-carbon compounds (M00002)
  Gluconeogenesis, oxaloacetate => fructose-6P (M00003)
  Pentose phosphate pathway (Pentose phosphate cycle) (M00004)
  PRPP biosynthesis, ribose-5P => PRPP (M00005)
  Pentose phosphate pathway, oxidative phase, glucose-6P => ribulose-5P (M00006)
  Glycolysis (Embden-Meyerhof pathway), glucose => pyruvate (M00001)
  NAD biosynthesis, aspartate => quinolinate => NAD (M00115)
  Pantothenate biosynthesis, valine/L-aspartate => pantothenate (M00119)
  Lysine biosynthesis, acetyl-DAP pathway, aspartate => lysine (M00525)
  Pentose phosphate pathway, non-oxidative phase, fructose-6P => ribose-5P (M00007)
  Citrate cycle (TCA cycle, Krebs cycle) (M00009)
  Methionine biosynthesis, aspartate => homoserine => methionine (M00017)
  Coenzyme A biosynthesis, pantothenate => CoA (M00120)
  Biotin biosynthesis, pimeloyl-ACP/CoA => biotin (M00123)
  C5 isoprenoid biosynthesis, non-mevalonate pathway (M00096)
  Cytochrome c oxidase, prokaryotes (M00155)
  UDP-Glc biosynthesis, Glc => UDP-Glc (M00549)
  Glycine cleavage system (M00621)
  Isoleucine biosynthesis, threonine => 2-oxobutanoate => isoleucine (M00570)
  Pimeloyl-ACP biosynthesis, BioC-BioH pathway, malonyl-ACP => pimeloyl-ACP (M00572)
  F-type ATPase, prokaryotes and chloroplasts (M00157)
  Phosphate acetyltransferase-acetate kinase pathway, acetyl-CoA => acetate (M00579)
  Leucine biosynthesis, 2-oxoisovalerate => 2-oxoisocaproate (M00432)
  Fatty acid biosynthesis, elongation (M00083)
  Pyruvate oxidation, pyruvate => acetyl-CoA (M00307)
  Cysteine biosynthesis, methionine => cysteine (M00609)
  Phosphatidylethanolamine (PE) biosynthesis, PA => PS => PE (M00093)
  Arginine biosynthesis, ornithine => arginine (M00844)
  Siroheme biosynthesis, glutamyl-tRNA => siroheme (M00846)
  dTDP-L-Rha biosynthesis, Glc-1P => dTDP-L-Rha (M00793)
  Glycogen biosynthesis, glucose-1P => glycogen/starch (M00854)
  Lipoic acid biosynthesis, animals and bacteria, octanoyl-ACP => dihydrolipoyl-H => dihydrolipoyl-E2 (M00883)
  Molybdenum cofactor biosynthesis, GTP => molybdenum cofactor (M00880)
  Proline degradation, proline => glutamate (M00970)
  Proline metabolism (M00972)
  Heme biosynthesis, bacteria, glutamyl-tRNA => coproporphyrin III => heme (M00926)
  UDP-GlcNAc biosynthesis, prokaryotes, Fru-6P => UDP-GlcNAc (M00909)
  Pyridoxal phosphate biosynthesis, R5P + glyceraldehyde-3P + glutamine => pyridoxal-P (M00916)
  Thiamine salvage pathway, HMP/HET => TMP (M00899)
  UDP-MurNAc biosynthesis, Fru-6P => UDP-MurNAc (M00995)
  PreQ1 biosynthesis, GTP => 7-Aminomethyl-7-deazaguanine (M00988)
  UDP-GlcA/GalA biosynthesis, UDP-Glc => UDP-GlcA => UDP-GalA (M00999)
  UDP-QuiNAc biosynthesis, UDP-GlcNAc => UDP-QuiNAc (M01009)
  UDP-ManNAcA biosynthesis, UDP-GlcNAc => UDP-ManNAcA (M01014)
  Petrobactin biosynthesis, spermidine => petrobactin (M01060)
  Methylcitrate cycle (M00982)
  GDP-Man biosynthesis, Fru-6P => GDP-Man (M01000)
  UDP-XylNAc biosynthesis, UDP-GlcNAc => UDP-XylNAc (M01005)

## Related pathways
  Glycolysis / Gluconeogenesis; Citrate cycle (TCA cycle); Pentose phosphate pathway; Pentose and glucuronate interconversions; Fructose and mannose metabolism; Galactose metabolism; Ascorbate and aldarate metabolism; Fatty acid biosynthesis; Fatty acid degradation; Ubiquinone and other terpenoid-quinone biosynthesis; Oxidative phosphorylation; Arginine biosynthesis; Purine metabolism; Pyrimidine metabolism; Alanine, aspartate and glutamate metabolism; Glycine, serine and threonine metabolism; Monobactam biosynthesis; Cysteine and methionine metabolism; Valine, leucine and isoleucine degradation; Valine, leucine and isoleucine biosynthesis; Lysine biosynthesis; Lysine degradation; Penicillin and cephalosporin biosynthesis; Arginine and proline metabolism; Histidine metabolism; Tyrosine metabolism; Phenylalanine metabolism; Chlorocyclohexane and chlorobenzene degradation; Benzoate degradation; Tryptophan metabolism; Phenylalanine, tyrosine and tryptophan biosynthesis; Novobiocin biosynthesis; beta-Alanine metabolism; Taurine and hypotaurine metabolism; Phosphonate and phosphinate metabolism; Selenocompound metabolism; Cyanoamino acid metabolism; D-Amino acid metabolism; Glutathione metabolism; Starch and sucrose metabolism; Amino sugar and nucleotide sugar metabolism; Streptomycin biosynthesis; Polyketide sugar unit biosynthesis; Acarbose and validamycin biosynthesis; O-Antigen nucleotide sugar biosynthesis; O-Antigen repeat unit biosynthesis; Exopolysaccharide biosynthesis; Peptidoglycan biosynthesis; Teichoic acid biosynthesis; Glycerolipid metabolism; Inositol phosphate metabolism; Glycerophospholipid metabolism; alpha-Linolenic acid metabolism; Pyruvate metabolism; Xylene degradation; Chloroalkane and chloroalkene degradation; Naphthalene degradation; Aminobenzoate degradation; Glyoxylate and dicarboxylate metabolism; Nitrotoluene degradation; Propanoate metabolism; Styrene degradation; Butanoate metabolism; C5-Branched dibasic acid metabolism; One carbon pool by folate; Methane metabolism; Carbon fixation by Calvin cycle; Other carbon fixation pathways; Thiamine metabolism; Riboflavin metabolism; Vitamin B6 metabolism; Nicotinate and nicotinamide metabolism; Pantothenate and CoA biosynthesis; Biotin metabolism; Lipoic acid metabolism; Folate biosynthesis; Porphyrin metabolism; Terpenoid backbone biosynthesis; Pinene, camphor and geraniol degradation; Nitrogen metabolism; Sulfur metabolism; Degradation of flavonoids; Biosynthesis of various plant secondary metabolites; Biosynthesis of siderophore group nonribosomal peptides
